Membrane Lipid Metabolism in Burkholderia gladioli
Subsystem of Burkholderia.gladioli_14_model (LanCong07/maize), a genome-scale metabolic model of Burkholderia gladioli. It holds 10 reactions and 2 genes.
The model file names no subsystems; reactions are grouped by the subsystem or pathway that their identifiers have in BiGG, VMH, KEGG or MetaCyc, so a group may be only a fragment of its pathway.

- FAD + Hexanoyl-CoA (n-C6:0CoA) <-> FADH2 + Trans-Hex-2-enoyl-CoA in the cytosol. Acyl-CoA dehydrogenase (hexanoyl-CoA) (EC 1.3.99.3), encoded by bin3_fa_24.
- FAD + Octanoyl-CoA (n-C8:0CoA) <-> FADH2 + Trans-Oct-2-enoyl-CoA in the cytosol. Acyl-CoA dehydrogenase (octanoyl-CoA) (EC 1.3.3.6, 1.3.8.7, 1.3.8.8, 1.3.99.-, 1.3.99.3), encoded by bin3_fa_24.
- Decanoyl-CoA (n-C10:0CoA) + FAD <-> Trans-Dec-2-enoyl-CoA + FADH2 in the cytosol. Acyl-CoA dehydrogenase (decanoyl-CoA) (EC 1.3.99.3), encoded by bin3_fa_24.
- Dodecanoyl-CoA (n-C12:0CoA) + FAD <-> Trans-Dodec-2-enoyl-CoA + FADH2 in the cytosol. Acyl-CoA dehydrogenase (dodecanoyl-CoA) (EC 1.3.3.6, 1.3.8.7, 1.3.8.8, 1.3.99.-, 1.3.99.3), encoded by bin3_fa_24.
- FAD + Tetradecanoyl-CoA (n-C14:0CoA) <-> FADH2 + Trans-Tetradec-2-enoyl-CoA in the cytosol. Acyl-CoA dehydrogenase (tetradecanoyl-CoA) (EC 1.3.3.6, 1.3.8.7, 1.3.8.8, 1.3.8.9, 1.3.99.-, 1.3.99.3), encoded by bin3_fa_24.
- FAD + Palmitoyl-CoA (n-C16:0CoA) <-> FADH2 + Trans-Hexadec-2-enoyl-CoA in the cytosol. Acyl-CoA dehydrogenase (hexadecanoyl-CoA) (EC 1.3.3.6, 1.3.8.7, 1.3.8.8, 1.3.8.9, 1.3.99.-, 1.3.99.3), encoded by bin3_fa_24 or bin3_fa_32.
- FAD + Stearoyl-CoA (n-C18:0CoA) <-> FADH2 + Trans-Octadec-2-enoyl-CoA in the cytosol. Acyl-CoA dehydrogenase (octadecanoyl-CoA), encoded by bin3_fa_24 or bin3_fa_32.
- Acetyl-CoA + Oxalate <-> Acetate + Oxalyl-CoA in the cytosol. Acetyl-CoA:oxalate CoA-transferase, encoded by bin3_fa_24.
- Butanoyl-CoA + FAD -> Crotonoyl-CoA + FADH2 in the cytosol. Acyl-CoA dehydrogenase (butanoyl-CoA) (EC 1.3.3.6, 1.3.8.1, 1.3.8.7, 1.3.99.-, 1.3.99.3), encoded by bin3_fa_24.
- Crotonoyl-CoA + FADH2 -> Butanoyl-CoA + FAD in the cytosol. Acyl-CoA dehydrogenase (butanoyl-CoA), encoded by bin3_fa_24.

Genes: bin3_fa_24, bin3_fa_32